Organism: Bos taurus
Category: Metabolite Pathway / Metabolic
Propagated by homology from SMP0021430

Description:
A triglyceride (TG, triacylglycerol, TAG, or triacylglyceride) is an ester derived from glycerol and three fatty acids. Triglycerides are the main constituents of body fat in humans and other animals, as well as vegetable fat. They are also present in the blood to enable the bidirectional transference of adipose fat and blood glucose from the liver, and are a major component of human skin oils. (Wikipedia) De novo biosynthesis of triglycerides is also known as the phosphatidic acid pathway, and it is mainly associated with the liver and adipose tissue. All membrane-localized enzymes are coloured dark green in the image. First, dihydroxyacetone phosphate (or glycerone phosphate) from glycolysis is used by the cytosolic enzyme glycerol-3-phosphate dehydrogenase [NAD(+)] to synthesize sn-glycerol 3-phosphate. Second, the mitochondrial outer membrane enzyme glycerol-3-phosphate acyltransferase esterifies an acyl-group to the sn-1 position of sn-glycerol 3-phosphate to form 1-acyl-sn-glycerol 3-phosphate (lysophosphatidic acid or LPA). The next three steps are localized to the endoplasmic reticulum membrane. The enzyme 1-acyl-sn-glycerol-3-phosphate acyltransferase converts LPA into phosphatidic acid (1,2-diacyl-sn-glycerol 3-phosphate) by esterifying an acyl-group to the sn-2 position of the glycerol backbone. Next, magnesium-dependent phosphatidate phosphatase catalyzes the conversion of phosphatidic acid into diacylglycerol. Last, the enzyme diacylglycerol O-acyltransferase synthesizes triacylglycerol from diacylglycerol and a fatty acyl-CoA.

Proteins:
Glycerol-3-phosphate dehydrogenase [NAD(+)], cytoplasmic (GPD1, Q5EA88); Glycerol-3-phosphate dehydrogenase [NAD(+)], cytoplasmic (GPD1, Q2HJE6); Glycerol-3-phosphate acyltransferase; 1-acyl-sn-glycerol-3-phosphate acyltransferase

Genes in the diagram:
GPAM, AGPAT1, LPIN1, DGAT1

Metabolites:
Coenzyme A; DG(16:1(9Z)/24:1(15Z)/0:0); Dihydroxyacetone phosphate; Glycerol 3-phosphate; Hydrogen Ion; LysoPA(16:1(9Z)/0:0); NAD; NADH; Nervonoyl-CoA; PA(16:1(9Z)/24:1(15Z)); Palmitoleyl-CoA; Phosphate; TG(16:1(9Z)/24:1(15Z)/18:3(6Z,9Z,12Z)); Water; γ-Linolenoyl-CoA

Reactions among these elements:
1. Dihydroxyacetone phosphate + NADH => Glycerol 3-phosphate + NAD; catalysed by Glycerol-3-phosphate dehydrogenase [NAD(+)], cytoplasmic (GPD1)
2. Palmitoleyl-CoA + Glycerol 3-phosphate => Coenzyme A + LysoPA(16:1(9Z)/0:0); catalysed by Glycerol-3-phosphate acyltransferase (GNPAT), glycerol-3-phosphate acyltransferase
3. LysoPA(16:1(9Z)/0:0) + Nervonoyl-CoA => Coenzyme A + PA(16:1(9Z)/24:1(15Z)); catalysed by 1-Acyl-sn-glycerol-3-phosphate acyltransferase (AGPAT1)
4. PA(16:1(9Z)/24:1(15Z)) + Water => DG(16:1(9Z)/24:1(15Z)/0:0) + Phosphate; catalysed by Phosphatidate phosphatase
5. DG(16:1(9Z)/24:1(15Z)/0:0) + γ-Linolenoyl-CoA => TG(16:1(9Z)/24:1(15Z)/18:3(6Z,9Z,12Z)) + Coenzyme A; catalysed by Diacylglycerol O-acyltransferase

References:
PMID 16305752, PMID 16276094, PMID 11860120, PMID 19393038, PMID 11827942, PMID 12077321

Pathway: De Novo Triacylglycerol Biosynthesis TG(16:1(9Z)/24:1(15Z)/18:3(6Z,9Z,12Z)) (SMP0154563, PW156232)